Lysine biosynthesis in an organism or community that the file does not name
Subsystem of Tepidimicrobiaceae_MAG_02__testmultiplegenomes_RAST_fbamodel_SEED_model (TheMEMOLab/SalmonMicrobialGenomeAtlas_SMGA), a genome-scale metabolic model of an organism or community that the file does not name. It holds 8 reactions and 9 genes.
The model file names no subsystems; reactions are grouped by the subsystem or pathway that their identifiers have in BiGG, VMH, KEGG or MetaCyc, so a group may be only a fragment of its pathway.

1. N6-Acetyl-LL-2,6-diaminoheptanedioate amidohydrolase (rxn01972_c0), EC 3.5.1.47
   H2O + N-acetyl-LL-2,6-diaminopimelate <=> Acetate + LL-2,6-Diaminopimelate  (cytosol_0)
   Genes: Tepidimicrobiaceae_MAG_02__testmultiplegenomes.RAST.CDS.1108

2. LL-2,6-Diaminoheptanedioate 2-epimerase (rxn01974_c0), EC 5.1.1.7
   LL-2,6-Diaminopimelate <=> meso-2,6-Diaminopimelate  (cytosol_0)
   Genes: Tepidimicrobiaceae_MAG_02__testmultiplegenomes.RAST.CDS.1104

3. UDP N acetylmuramoyl L alanyl D glutamate L meso 2 6 diaminoheptanedioate gamma ligase ADP forming (rxn02011_c0), EC 6.3.2.13
   ATP + meso-2,6-Diaminopimelate + UDP-N-acetylmuramoyl-L-alanyl-D-glutamate => ADP + Phosphate + H+ + UDP-N-acetylmuramoyl-L-alanyl-D-gamma-glutamyl-meso-2-6-diaminopimelate  (cytosol_0)
   Genes: Tepidimicrobiaceae_MAG_02__testmultiplegenomes.RAST.CDS.2044 or Tepidimicrobiaceae_MAG_02__testmultiplegenomes.RAST.CDS.2666

4. UDP N acetylmuramoyl L alanyl D glutamyl meso 2 6 diaminoheptanedioate D alanyl D alanine ligaseADP forming (rxn03164_c0), EC 6.3.2.10, 6.3.2.15
   ATP + Ala-Ala + UDP-N-acetylmuramoyl-L-alanyl-D-gamma-glutamyl-meso-2-6-diaminopimelate => ADP + Phosphate + H+ + UDP-N-acetylmuramoyl-L-alanyl-D-glutamyl-6-carboxy-L-lysyl-D-alanyl- D-alanine  (cytosol_0)
   Genes: Tepidimicrobiaceae_MAG_02__testmultiplegenomes.RAST.CDS.1707 or Tepidimicrobiaceae_MAG_02__testmultiplegenomes.RAST.CDS.1320

5. meso 2 6 diaminoheptanedioate carboxy lyase L lysine forming (rxn00313_c0), EC 4.1.1.20
   H+ + meso-2,6-Diaminopimelate => CO2 + L-Lysine  (cytosol_0)
   Genes: Tepidimicrobiaceae_MAG_02__testmultiplegenomes.RAST.CDS.1110

6. N-Succinyl-LL-2,6-diaminoheptanedioate amidohydrolase (rxn01973_c0), EC 3.5.1.18
   H2O + N-Succinyl-L-2,6-diaminopimelate <=> Succinate + LL-2,6-Diaminopimelate  (cytosol_0)
   Genes: Tepidimicrobiaceae_MAG_02__testmultiplegenomes.RAST.CDS.2684

7. rxn03012 (rxn03012_c0), EC 3.5.99.-
   L-2-Amino-6-oxopimelate => H2O + H+ + tetrahydrodipicolinate  (cytosol_0)
   Genes: unknown gene

8. L-aspartate-4-semialdehyde hydro-lyase [adding pyruvate and cyclizing; (2S,4S)-4-hydroxy-2,3,4,5-tetrahydrodipicolinate-forming] (rxn40037_c0), EC 4.3.3.7
   Pyruvate + L-Aspartate4-semialdehyde <=> H2O + H+ + (2S,4S)-4-Hydroxy-2,3,4,5-tetrahydrodipicolinate  (cytosol_0)
   Genes: Tepidimicrobiaceae_MAG_02__testmultiplegenomes.RAST.CDS.1357

Genes: Tepidimicrobiaceae_MAG_02__testmultiplegenomes.RAST.CDS.1104, Tepidimicrobiaceae_MAG_02__testmultiplegenomes.RAST.CDS.1108, Tepidimicrobiaceae_MAG_02__testmultiplegenomes.RAST.CDS.2044, Tepidimicrobiaceae_MAG_02__testmultiplegenomes.RAST.CDS.2666, Tepidimicrobiaceae_MAG_02__testmultiplegenomes.RAST.CDS.1110, Tepidimicrobiaceae_MAG_02__testmultiplegenomes.RAST.CDS.1707, Tepidimicrobiaceae_MAG_02__testmultiplegenomes.RAST.CDS.1320, Tepidimicrobiaceae_MAG_02__testmultiplegenomes.RAST.CDS.2684, Tepidimicrobiaceae_MAG_02__testmultiplegenomes.RAST.CDS.1357